One subsystem of The Consensus Genome-Scale Metabolic Model of Yeast (hongzhonglu/digital_cell_course), a genome-scale metabolic model of Saccharomyces cerevisiae S288C: 182 reactions and 17 genes (part 1 of 2).

reaction | equation | compartment | EC | gene rule | PMID
alcohol dehydrogenase (glycerol, NADP) | D-glyceraldehyde + H+ + NADPH => glycerol + NADP(+) | cytoplasm | 1.1.1.-, 1.1.1.21 | YPR1 [YDR368W] or GRE3 [YHR104W] | 12210903
glycerol kinase | ATP + glycerol => ADP + glycerol 3-phosphate + H+ | cytoplasm | 2.7.1.30 | GUT1 [YHL032C] | -
glycerol-3-phosphatase | glycerol 3-phosphate + H2O => glycerol + phosphate | cytoplasm | 3.1.3.21 | GPP2 [YER062C] or GPP1 [YIL053W] | -
glycerol-3-phosphate acyltransferase (16:0), ER membrane | 2 H+ + palmitoyl-CoA + glycerol 3-phosphate => CoA + 1-acyl-sn-glycerol 3-phosphate (16:0) | endoplasmic reticulum membrane | 2.3.1.15, 2.3.1.42 | SCT1 [YBL011W] or GPT2 [YKR067W] | 22345606
1-acyl-sn-glycerol-3-phosphate acyltransferase (1-16:0, 2-16:1), ER membrane | palmitoleoyl-CoA(4-) + 1-acyl-sn-glycerol 3-phosphate (16:0) => CoA + phosphatidate (1-16:0, 2-16:1) | endoplasmic reticulum membrane | 2.3.1.23, 2.3.1.51 | ALE1 [YOR175C] | 22345606
1-acyl-sn-glycerol-3-phosphate acyltransferase (1-16:0, 2-18:1), ER membrane | oleoyl-CoA + 1-acyl-sn-glycerol 3-phosphate (16:0) => CoA + phosphatidate (1-16:0, 2-18:1) | endoplasmic reticulum membrane | 2.3.1.23, 2.3.1.51 | SLC1 [YDL052C] or ALE1 [YOR175C] | 22345606
glycerol-3-phosphate acyltransferase (16:1), ER membrane | 2 H+ + palmitoleoyl-CoA(4-) + glycerol 3-phosphate => CoA + 1-acyl-sn-glycerol 3-phosphate (16:1) | endoplasmic reticulum membrane | 2.3.1.15, 2.3.1.42 | SCT1 [YBL011W] or GPT2 [YKR067W] | 22345606
1-acyl-sn-glycerol-3-phosphate acyltransferase (1-16:1, 2-16:1), ER membrane | palmitoleoyl-CoA(4-) + 1-acyl-sn-glycerol 3-phosphate (16:1) => CoA + phosphatidate (1-16:1, 2-16:1) | endoplasmic reticulum membrane | 2.3.1.23, 2.3.1.51 | ALE1 [YOR175C] | 22345606
PA phosphatase (1-16:1, 2-16:1), ER membrane | H2O + phosphatidate (1-16:1, 2-16:1) => 2 H+ + phosphate + diglyceride (1-16:1, 2-16:1) | endoplasmic reticulum membrane | 3.1.3.4 | PAH1 [YMR165C] | 22345606
PE (1-16:0, 2-16:1) diacylglycerol (1-16:1, 2-16:1) acyltransferase, ER membrane | diglyceride (1-16:1, 2-16:1) + phosphatidylethanolamine (1-16:0, 2-16:1) <=> triglyceride (1-16:1, 2-16:1, 3-16:1) + 1-acylglycerophosphoethanolamine (16:0) | endoplasmic reticulum membrane | 2.3.1.158 | LRO1 [YNR008W] | 22345606
PE (1-16:1, 2-16:1) diacylglycerol (1-16:1, 2-16:1) acyltransferase, ER membrane | diglyceride (1-16:1, 2-16:1) + phosphatidylethanolamine (1-16:1, 2-16:1) <=> triglyceride (1-16:1, 2-16:1, 3-16:1) + 1-acylglycerophosphoethanolamine (16:1) | endoplasmic reticulum membrane | 2.3.1.158 | LRO1 [YNR008W] | 22345606
PE (1-18:0, 2-16:1) diacylglycerol (1-16:1, 2-16:1) acyltransferase, ER membrane | diglyceride (1-16:1, 2-16:1) + phosphatidylethanolamine (1-18:0, 2-16:1) <=> triglyceride (1-16:1, 2-16:1, 3-16:1) + 1-acylglycerophosphoethanolamine (18:0) | endoplasmic reticulum membrane | 2.3.1.158 | LRO1 [YNR008W] | 22345606
PE (1-18:1, 2-16:1) diacylglycerol (1-16:1, 2-16:1) acyltransferase, ER membrane | diglyceride (1-16:1, 2-16:1) + phosphatidylethanolamine (1-18:1, 2-16:1) <=> triglyceride (1-16:1, 2-16:1, 3-16:1) + 1-acylglycerophosphoethanolamine (18:1) | endoplasmic reticulum membrane | 2.3.1.158 | LRO1 [YNR008W] | 22345606
PC (1-16:0, 2-16:1) diacylglycerol (1-16:1, 2-16:1) acyltransferase, ER membrane | diglyceride (1-16:1, 2-16:1) + phosphatidylcholine (1-16:0, 2-16:1) <=> triglyceride (1-16:1, 2-16:1, 3-16:1) + 1-acylglycerophosphocholine (16:0) | endoplasmic reticulum membrane | 2.3.1.158 | LRO1 [YNR008W] | 22345606
PC (1-16:1, 2-16:1) diacylglycerol (1-16:1, 2-16:1) acyltransferase, ER membrane | diglyceride (1-16:1, 2-16:1) + phosphatidylcholine (1-16:1, 2-16:1) <=> triglyceride (1-16:1, 2-16:1, 3-16:1) + 1-acylglycerophosphocholine (16:1) | endoplasmic reticulum membrane | 2.3.1.158 | LRO1 [YNR008W] | 22345606
PC (1-18:0, 2-16:1) diacylglycerol (1-16:1, 2-16:1) acyltransferase, ER membrane | diglyceride (1-16:1, 2-16:1) + phosphatidylcholine (1-18:0, 2-16:1) <=> triglyceride (1-16:1, 2-16:1, 3-16:1) + 1-acylglycerophosphocholine (18:0) | endoplasmic reticulum membrane | 2.3.1.158 | LRO1 [YNR008W] | 22345606
PC (1-18:1, 2-16:1) diacylglycerol (1-16:1, 2-16:1) acyltransferase, ER membrane | diglyceride (1-16:1, 2-16:1) + phosphatidylcholine (1-18:1, 2-16:1) <=> triglyceride (1-16:1, 2-16:1, 3-16:1) + 1-acylglycerophosphocholine (18:1) | endoplasmic reticulum membrane | 2.3.1.158 | LRO1 [YNR008W] | 22345606
PC (1-18:1, 2-16:1) diacylglycerol (1-16:0, 2-16:1) acyltransferase, ER membrane | diglyceride (1-16:0, 2-16:1) + phosphatidylcholine (1-18:1, 2-16:1) <=> triglyceride (1-16:0, 2-16:1, 3-16:1) + 1-acylglycerophosphocholine (18:1) | endoplasmic reticulum membrane | 2.3.1.158 | LRO1 [YNR008W] | 22345606
PE (1-16:0, 2-16:1) diacylglycerol (1-16:0, 2-16:1) acyltransferase, ER membrane | diglyceride (1-16:0, 2-16:1) + phosphatidylethanolamine (1-16:0, 2-16:1) <=> triglyceride (1-16:0, 2-16:1, 3-16:1) + 1-acylglycerophosphoethanolamine (16:0) | endoplasmic reticulum membrane | 2.3.1.158 | LRO1 [YNR008W] | 22345606
PE (1-16:1, 2-16:1) diacylglycerol (1-16:0, 2-16:1) acyltransferase, ER membrane | diglyceride (1-16:0, 2-16:1) + phosphatidylethanolamine (1-16:1, 2-16:1) <=> triglyceride (1-16:0, 2-16:1, 3-16:1) + 1-acylglycerophosphoethanolamine (16:1) | endoplasmic reticulum membrane | 2.3.1.158 | LRO1 [YNR008W] | 22345606
PE (1-18:0, 2-16:1) diacylglycerol (1-16:0, 2-16:1) acyltransferase, ER membrane | diglyceride (1-16:0, 2-16:1) + phosphatidylethanolamine (1-18:0, 2-16:1) <=> triglyceride (1-16:0, 2-16:1, 3-16:1) + 1-acylglycerophosphoethanolamine (18:0) | endoplasmic reticulum membrane | 2.3.1.158 | LRO1 [YNR008W] | 22345606
PE (1-18:1, 2-16:1) diacylglycerol (1-16:0, 2-16:1) acyltransferase, ER membrane | diglyceride (1-16:0, 2-16:1) + phosphatidylethanolamine (1-18:1, 2-16:1) <=> triglyceride (1-16:0, 2-16:1, 3-16:1) + 1-acylglycerophosphoethanolamine (18:1) | endoplasmic reticulum membrane | 2.3.1.158 | LRO1 [YNR008W] | 22345606
PC (1-16:0, 2-16:1) diacylglycerol (1-16:0, 2-16:1) acyltransferase, ER membrane | diglyceride (1-16:0, 2-16:1) + phosphatidylcholine (1-16:0, 2-16:1) <=> triglyceride (1-16:0, 2-16:1, 3-16:1) + 1-acylglycerophosphocholine (16:0) | endoplasmic reticulum membrane | 2.3.1.158 | LRO1 [YNR008W] | 22345606
PC (1-16:1, 2-16:1) diacylglycerol (1-16:0, 2-16:1) acyltransferase, ER membrane | diglyceride (1-16:0, 2-16:1) + phosphatidylcholine (1-16:1, 2-16:1) <=> triglyceride (1-16:0, 2-16:1, 3-16:1) + 1-acylglycerophosphocholine (16:1) | endoplasmic reticulum membrane | 2.3.1.158 | LRO1 [YNR008W] | 22345606
PC (1-18:0, 2-16:1) diacylglycerol (1-16:0, 2-16:1) acyltransferase, ER membrane | diglyceride (1-16:0, 2-16:1) + phosphatidylcholine (1-18:0, 2-16:1) <=> triglyceride (1-16:0, 2-16:1, 3-16:1) + 1-acylglycerophosphocholine (18:0) | endoplasmic reticulum membrane | 2.3.1.158 | LRO1 [YNR008W] | 22345606
PC (1-18:0, 2-18:1) diacylglycerol (1-16:0, 2-16:1) acyltransferase, ER membrane | diglyceride (1-16:0, 2-16:1) + phosphatidylcholine (1-18:0, 2-18:1) <=> triglyceride (1-16:0, 2-16:1, 3-18:1) + 1-acylglycerophosphocholine (18:0) | endoplasmic reticulum membrane | 2.3.1.158 | LRO1 [YNR008W] | 22345606
PE (1-16:0, 2-18:1) diacylglycerol (1-16:0, 2-16:1) acyltransferase, ER membrane | diglyceride (1-16:0, 2-16:1) + phosphatidylethanolamine (1-16:0, 2-18:1) <=> triglyceride (1-16:0, 2-16:1, 3-18:1) + 1-acylglycerophosphoethanolamine (16:0) | endoplasmic reticulum membrane | 2.3.1.158 | LRO1 [YNR008W] | 22345606
PE (1-16:1, 2-18:1) diacylglycerol (1-16:0, 2-16:1) acyltransferase, ER membrane | diglyceride (1-16:0, 2-16:1) + phosphatidylethanolamine (1-16:1, 2-18:1) <=> triglyceride (1-16:0, 2-16:1, 3-18:1) + 1-acylglycerophosphoethanolamine (16:1) | endoplasmic reticulum membrane | 2.3.1.158 | LRO1 [YNR008W] | 22345606
PE (1-18:0, 2-18:1) diacylglycerol (1-16:0, 2-16:1) acyltransferase, ER membrane | diglyceride (1-16:0, 2-16:1) + phosphatidylethanolamine (1-18:0, 2-18:1) <=> triglyceride (1-16:0, 2-16:1, 3-18:1) + 1-acylglycerophosphoethanolamine (18:0) | endoplasmic reticulum membrane | 2.3.1.158 | LRO1 [YNR008W] | 22345606
PE (1-18:1, 2-18:1) diacylglycerol (1-16:0, 2-16:1) acyltransferase, ER membrane | diglyceride (1-16:0, 2-16:1) + phosphatidylethanolamine (1-18:1, 2-18:1) <=> triglyceride (1-16:0, 2-16:1, 3-18:1) + 1-acylglycerophosphoethanolamine (18:1) | endoplasmic reticulum membrane | 2.3.1.158 | LRO1 [YNR008W] | 22345606
PC (1-16:0, 2-18:1) diacylglycerol (1-16:0, 2-16:1) acyltransferase, ER membrane | diglyceride (1-16:0, 2-16:1) + phosphatidylcholine (1-16:0, 2-18:1) <=> triglyceride (1-16:0, 2-16:1, 3-18:1) + 1-acylglycerophosphocholine (16:0) | endoplasmic reticulum membrane | 2.3.1.158 | LRO1 [YNR008W] | 22345606
PC (1-16:1, 2-18:1) diacylglycerol (1-16:0, 2-16:1) acyltransferase, ER membrane | diglyceride (1-16:0, 2-16:1) + phosphatidylcholine (1-16:1, 2-18:1) <=> triglyceride (1-16:0, 2-16:1, 3-18:1) + 1-acylglycerophosphocholine (16:1) | endoplasmic reticulum membrane | 2.3.1.158 | LRO1 [YNR008W] | 22345606
PC (1-18:1, 2-18:1) diacylglycerol (1-16:0, 2-16:1) acyltransferase, ER membrane | diglyceride (1-16:0, 2-16:1) + phosphatidylcholine (1-18:1, 2-18:1) <=> triglyceride (1-16:0, 2-16:1, 3-18:1) + 1-acylglycerophosphocholine (18:1) | endoplasmic reticulum membrane | 2.3.1.158 | LRO1 [YNR008W] | 22345606
PC (1-18:1, 2-18:1) diacylglycerol (1-16:1, 2-16:1) acyltransferase, ER membrane | diglyceride (1-16:1, 2-16:1) + phosphatidylcholine (1-18:1, 2-18:1) <=> triglyceride (1-16:1, 2-16:1, 3-18:1) + 1-acylglycerophosphocholine (18:1) | endoplasmic reticulum membrane | 2.3.1.158 | LRO1 [YNR008W] | 22345606
PE (1-16:0, 2-18:1) diacylglycerol (1-16:1, 2-16:1) acyltransferase, ER membrane | diglyceride (1-16:1, 2-16:1) + phosphatidylethanolamine (1-16:0, 2-18:1) <=> triglyceride (1-16:1, 2-16:1, 3-18:1) + 1-acylglycerophosphoethanolamine (16:0) | endoplasmic reticulum membrane | 2.3.1.158 | LRO1 [YNR008W] | 22345606
PE (1-16:1, 2-18:1) diacylglycerol (1-16:1, 2-16:1) acyltransferase, ER membrane | diglyceride (1-16:1, 2-16:1) + phosphatidylethanolamine (1-16:1, 2-18:1) <=> triglyceride (1-16:1, 2-16:1, 3-18:1) + 1-acylglycerophosphoethanolamine (16:1) | endoplasmic reticulum membrane | 2.3.1.158 | LRO1 [YNR008W] | 22345606
PE (1-18:0, 2-18:1) diacylglycerol (1-16:1, 2-16:1) acyltransferase, ER membrane | diglyceride (1-16:1, 2-16:1) + phosphatidylethanolamine (1-18:0, 2-18:1) <=> triglyceride (1-16:1, 2-16:1, 3-18:1) + 1-acylglycerophosphoethanolamine (18:0) | endoplasmic reticulum membrane | 2.3.1.158 | LRO1 [YNR008W] | 22345606
PE (1-18:1, 2-18:1) diacylglycerol (1-16:1, 2-16:1) acyltransferase, ER membrane | diglyceride (1-16:1, 2-16:1) + phosphatidylethanolamine (1-18:1, 2-18:1) <=> triglyceride (1-16:1, 2-16:1, 3-18:1) + 1-acylglycerophosphoethanolamine (18:1) | endoplasmic reticulum membrane | 2.3.1.158 | LRO1 [YNR008W] | 22345606
PC (1-16:0, 2-18:1) diacylglycerol (1-16:1, 2-16:1) acyltransferase, ER membrane | diglyceride (1-16:1, 2-16:1) + phosphatidylcholine (1-16:0, 2-18:1) <=> triglyceride (1-16:1, 2-16:1, 3-18:1) + 1-acylglycerophosphocholine (16:0) | endoplasmic reticulum membrane | 2.3.1.158 | LRO1 [YNR008W] | 22345606
PC (1-16:1, 2-18:1) diacylglycerol (1-16:1, 2-16:1) acyltransferase, ER membrane | diglyceride (1-16:1, 2-16:1) + phosphatidylcholine (1-16:1, 2-18:1) <=> triglyceride (1-16:1, 2-16:1, 3-18:1) + 1-acylglycerophosphocholine (16:1) | endoplasmic reticulum membrane | 2.3.1.158 | LRO1 [YNR008W] | 22345606
PC (1-18:0, 2-18:1) diacylglycerol (1-16:1, 2-16:1) acyltransferase, ER membrane | diglyceride (1-16:1, 2-16:1) + phosphatidylcholine (1-18:0, 2-18:1) <=> triglyceride (1-16:1, 2-16:1, 3-18:1) + 1-acylglycerophosphocholine (18:0) | endoplasmic reticulum membrane | 2.3.1.158 | LRO1 [YNR008W] | 22345606
PC (1-18:0, 2-16:1) diacylglycerol (1-18:0, 2-16:1) acyltransferase, ER membrane | diglyceride (1-18:0, 2-16:1) + phosphatidylcholine (1-18:0, 2-16:1) <=> triglyceride (1-18:0, 2-16:1, 3-16:1) + 1-acylglycerophosphocholine (18:0) | endoplasmic reticulum membrane | 2.3.1.158 | LRO1 [YNR008W] | 22345606
PE (1-16:0, 2-16:1) diacylglycerol (1-18:0, 2-16:1) acyltransferase, ER membrane | diglyceride (1-18:0, 2-16:1) + phosphatidylethanolamine (1-16:0, 2-16:1) <=> triglyceride (1-18:0, 2-16:1, 3-16:1) + 1-acylglycerophosphoethanolamine (16:0) | endoplasmic reticulum membrane | 2.3.1.158 | LRO1 [YNR008W] | 22345606
PE (1-16:1, 2-16:1) diacylglycerol (1-18:0, 2-16:1) acyltransferase, ER membrane | diglyceride (1-18:0, 2-16:1) + phosphatidylethanolamine (1-16:1, 2-16:1) <=> triglyceride (1-18:0, 2-16:1, 3-16:1) + 1-acylglycerophosphoethanolamine (16:1) | endoplasmic reticulum membrane | 2.3.1.158 | LRO1 [YNR008W] | 22345606
PE (1-18:0, 2-16:1) diacylglycerol (1-18:0, 2-16:1) acyltransferase, ER membrane | diglyceride (1-18:0, 2-16:1) + phosphatidylethanolamine (1-18:0, 2-16:1) <=> triglyceride (1-18:0, 2-16:1, 3-16:1) + 1-acylglycerophosphoethanolamine (18:0) | endoplasmic reticulum membrane | 2.3.1.158 | LRO1 [YNR008W] | 22345606
PE (1-18:1, 2-16:1) diacylglycerol (1-18:0, 2-16:1) acyltransferase, ER membrane | diglyceride (1-18:0, 2-16:1) + phosphatidylethanolamine (1-18:1, 2-16:1) <=> triglyceride (1-18:0, 2-16:1, 3-16:1) + 1-acylglycerophosphoethanolamine (18:1) | endoplasmic reticulum membrane | 2.3.1.158 | LRO1 [YNR008W] | 22345606
PC (1-16:0, 2-16:1) diacylglycerol (1-18:0, 2-16:1) acyltransferase, ER membrane | diglyceride (1-18:0, 2-16:1) + phosphatidylcholine (1-16:0, 2-16:1) <=> triglyceride (1-18:0, 2-16:1, 3-16:1) + 1-acylglycerophosphocholine (16:0) | endoplasmic reticulum membrane | 2.3.1.158 | LRO1 [YNR008W] | 22345606
PC (1-16:1, 2-16:1) diacylglycerol (1-18:0, 2-16:1) acyltransferase, ER membrane | diglyceride (1-18:0, 2-16:1) + phosphatidylcholine (1-16:1, 2-16:1) <=> triglyceride (1-18:0, 2-16:1, 3-16:1) + 1-acylglycerophosphocholine (16:1) | endoplasmic reticulum membrane | 2.3.1.158 | LRO1 [YNR008W] | 22345606
PC (1-18:1, 2-16:1) diacylglycerol (1-18:0, 2-16:1) acyltransferase, ER membrane | diglyceride (1-18:0, 2-16:1) + phosphatidylcholine (1-18:1, 2-16:1) <=> triglyceride (1-18:0, 2-16:1, 3-16:1) + 1-acylglycerophosphocholine (18:1) | endoplasmic reticulum membrane | 2.3.1.158 | LRO1 [YNR008W] | 22345606
PC (1-18:1, 2-18:1) diacylglycerol (1-18:0, 2-16:1) acyltransferase, ER membrane | diglyceride (1-18:0, 2-16:1) + phosphatidylcholine (1-18:1, 2-18:1) <=> triglyceride (1-18:0, 2-16:1, 3-18:1) + 1-acylglycerophosphocholine (18:1) | endoplasmic reticulum membrane | 2.3.1.158 | LRO1 [YNR008W] | 22345606
PE (1-16:0, 2-18:1) diacylglycerol (1-18:0, 2-16:1) acyltransferase, ER membrane | diglyceride (1-18:0, 2-16:1) + phosphatidylethanolamine (1-16:0, 2-18:1) <=> triglyceride (1-18:0, 2-16:1, 3-18:1) + 1-acylglycerophosphoethanolamine (16:0) | endoplasmic reticulum membrane | 2.3.1.158 | LRO1 [YNR008W] | 22345606
PE (1-16:1, 2-18:1) diacylglycerol (1-18:0, 2-16:1) acyltransferase, ER membrane | diglyceride (1-18:0, 2-16:1) + phosphatidylethanolamine (1-16:1, 2-18:1) <=> triglyceride (1-18:0, 2-16:1, 3-18:1) + 1-acylglycerophosphoethanolamine (16:1) | endoplasmic reticulum membrane | 2.3.1.158 | LRO1 [YNR008W] | 22345606
PE (1-18:0, 2-18:1) diacylglycerol (1-18:0, 2-16:1) acyltransferase, ER membrane | diglyceride (1-18:0, 2-16:1) + phosphatidylethanolamine (1-18:0, 2-18:1) <=> triglyceride (1-18:0, 2-16:1, 3-18:1) + 1-acylglycerophosphoethanolamine (18:0) | endoplasmic reticulum membrane | 2.3.1.158 | LRO1 [YNR008W] | 22345606
PE (1-18:1, 2-18:1) diacylglycerol (1-18:0, 2-16:1) acyltransferase, ER membrane | diglyceride (1-18:0, 2-16:1) + phosphatidylethanolamine (1-18:1, 2-18:1) <=> triglyceride (1-18:0, 2-16:1, 3-18:1) + 1-acylglycerophosphoethanolamine (18:1) | endoplasmic reticulum membrane | 2.3.1.158 | LRO1 [YNR008W] | 22345606
PC (1-16:0, 2-18:1) diacylglycerol (1-18:0, 2-16:1) acyltransferase, ER membrane | diglyceride (1-18:0, 2-16:1) + phosphatidylcholine (1-16:0, 2-18:1) <=> triglyceride (1-18:0, 2-16:1, 3-18:1) + 1-acylglycerophosphocholine (16:0) | endoplasmic reticulum membrane | 2.3.1.158 | LRO1 [YNR008W] | 22345606
PC (1-16:1, 2-18:1) diacylglycerol (1-18:0, 2-16:1) acyltransferase, ER membrane | diglyceride (1-18:0, 2-16:1) + phosphatidylcholine (1-16:1, 2-18:1) <=> triglyceride (1-18:0, 2-16:1, 3-18:1) + 1-acylglycerophosphocholine (16:1) | endoplasmic reticulum membrane | 2.3.1.158 | LRO1 [YNR008W] | 22345606
PC (1-18:0, 2-18:1) diacylglycerol (1-18:0, 2-16:1) acyltransferase, ER membrane | diglyceride (1-18:0, 2-16:1) + phosphatidylcholine (1-18:0, 2-18:1) <=> triglyceride (1-18:0, 2-16:1, 3-18:1) + 1-acylglycerophosphocholine (18:0) | endoplasmic reticulum membrane | 2.3.1.158 | LRO1 [YNR008W] | 22345606
PC (1-18:0, 2-16:1) diacylglycerol (1-18:1, 2-16:1) acyltransferase, ER membrane | diglyceride (1-18:1, 2-16:1) + phosphatidylcholine (1-18:0, 2-16:1) <=> triglyceride (1-18:1, 2-16:1, 3-16:1) + 1-acylglycerophosphocholine (18:0) | endoplasmic reticulum membrane | 2.3.1.158 | LRO1 [YNR008W] | 22345606
PE (1-16:0, 2-16:1) diacylglycerol (1-18:1, 2-16:1) acyltransferase, ER membrane | diglyceride (1-18:1, 2-16:1) + phosphatidylethanolamine (1-16:0, 2-16:1) <=> triglyceride (1-18:1, 2-16:1, 3-16:1) + 1-acylglycerophosphoethanolamine (16:0) | endoplasmic reticulum membrane | 2.3.1.158 | LRO1 [YNR008W] | 22345606
PE (1-16:1, 2-16:1) diacylglycerol (1-18:1, 2-16:1) acyltransferase, ER membrane | diglyceride (1-18:1, 2-16:1) + phosphatidylethanolamine (1-16:1, 2-16:1) <=> triglyceride (1-18:1, 2-16:1, 3-16:1) + 1-acylglycerophosphoethanolamine (16:1) | endoplasmic reticulum membrane | 2.3.1.158 | LRO1 [YNR008W] | 22345606
PE (1-18:0, 2-16:1) diacylglycerol (1-18:1, 2-16:1) acyltransferase, ER membrane | diglyceride (1-18:1, 2-16:1) + phosphatidylethanolamine (1-18:0, 2-16:1) <=> triglyceride (1-18:1, 2-16:1, 3-16:1) + 1-acylglycerophosphoethanolamine (18:0) | endoplasmic reticulum membrane | 2.3.1.158 | LRO1 [YNR008W] | 22345606
PE (1-18:1, 2-16:1) diacylglycerol (1-18:1, 2-16:1) acyltransferase, ER membrane | diglyceride (1-18:1, 2-16:1) + phosphatidylethanolamine (1-18:1, 2-16:1) <=> triglyceride (1-18:1, 2-16:1, 3-16:1) + 1-acylglycerophosphoethanolamine (18:1) | endoplasmic reticulum membrane | 2.3.1.158 | LRO1 [YNR008W] | 22345606
PC (1-16:0, 2-16:1) diacylglycerol (1-18:1, 2-16:1) acyltransferase, ER membrane | diglyceride (1-18:1, 2-16:1) + phosphatidylcholine (1-16:0, 2-16:1) <=> triglyceride (1-18:1, 2-16:1, 3-16:1) + 1-acylglycerophosphocholine (16:0) | endoplasmic reticulum membrane | 2.3.1.158 | LRO1 [YNR008W] | 22345606
PC (1-16:1, 2-16:1) diacylglycerol (1-18:1, 2-16:1) acyltransferase, ER membrane | diglyceride (1-18:1, 2-16:1) + phosphatidylcholine (1-16:1, 2-16:1) <=> triglyceride (1-18:1, 2-16:1, 3-16:1) + 1-acylglycerophosphocholine (16:1) | endoplasmic reticulum membrane | 2.3.1.158 | LRO1 [YNR008W] | 22345606
PC (1-18:1, 2-16:1) diacylglycerol (1-18:1, 2-16:1) acyltransferase, ER membrane | diglyceride (1-18:1, 2-16:1) + phosphatidylcholine (1-18:1, 2-16:1) <=> triglyceride (1-18:1, 2-16:1, 3-16:1) + 1-acylglycerophosphocholine (18:1) | endoplasmic reticulum membrane | 2.3.1.158 | LRO1 [YNR008W] | 22345606
PC (1-18:1, 2-18:1) diacylglycerol (1-18:1, 2-16:1) acyltransferase, ER membrane | diglyceride (1-18:1, 2-16:1) + phosphatidylcholine (1-18:1, 2-18:1) <=> triglyceride (1-18:1, 2-16:1, 3-18:1) + 1-acylglycerophosphocholine (18:1) | endoplasmic reticulum membrane | 2.3.1.158 | LRO1 [YNR008W] | 22345606
PE (1-16:0, 2-18:1) diacylglycerol (1-18:1, 2-16:1) acyltransferase, ER membrane | diglyceride (1-18:1, 2-16:1) + phosphatidylethanolamine (1-16:0, 2-18:1) <=> triglyceride (1-18:1, 2-16:1, 3-18:1) + 1-acylglycerophosphoethanolamine (16:0) | endoplasmic reticulum membrane | 2.3.1.158 | LRO1 [YNR008W] | 22345606
PE (1-16:1, 2-18:1) diacylglycerol (1-18:1, 2-16:1) acyltransferase, ER membrane | diglyceride (1-18:1, 2-16:1) + phosphatidylethanolamine (1-16:1, 2-18:1) <=> triglyceride (1-18:1, 2-16:1, 3-18:1) + 1-acylglycerophosphoethanolamine (16:1) | endoplasmic reticulum membrane | 2.3.1.158 | LRO1 [YNR008W] | 22345606
PE (1-18:0, 2-18:1) diacylglycerol (1-18:1, 2-16:1) acyltransferase, ER membrane | diglyceride (1-18:1, 2-16:1) + phosphatidylethanolamine (1-18:0, 2-18:1) <=> triglyceride (1-18:1, 2-16:1, 3-18:1) + 1-acylglycerophosphoethanolamine (18:0) | endoplasmic reticulum membrane | 2.3.1.158 | LRO1 [YNR008W] | 22345606
PE (1-18:1, 2-18:1) diacylglycerol (1-18:1, 2-16:1) acyltransferase, ER membrane | diglyceride (1-18:1, 2-16:1) + phosphatidylethanolamine (1-18:1, 2-18:1) <=> triglyceride (1-18:1, 2-16:1, 3-18:1) + 1-acylglycerophosphoethanolamine (18:1) | endoplasmic reticulum membrane | 2.3.1.158 | LRO1 [YNR008W] | 22345606
PC (1-16:0, 2-18:1) diacylglycerol (1-18:1, 2-16:1) acyltransferase, ER membrane | diglyceride (1-18:1, 2-16:1) + phosphatidylcholine (1-16:0, 2-18:1) <=> triglyceride (1-18:1, 2-16:1, 3-18:1) + 1-acylglycerophosphocholine (16:0) | endoplasmic reticulum membrane | 2.3.1.158 | LRO1 [YNR008W] | 22345606
PC (1-16:1, 2-18:1) diacylglycerol (1-18:1, 2-16:1) acyltransferase, ER membrane | diglyceride (1-18:1, 2-16:1) + phosphatidylcholine (1-16:1, 2-18:1) <=> triglyceride (1-18:1, 2-16:1, 3-18:1) + 1-acylglycerophosphocholine (16:1) | endoplasmic reticulum membrane | 2.3.1.158 | LRO1 [YNR008W] | 22345606
PC (1-18:0, 2-18:1) diacylglycerol (1-18:1, 2-16:1) acyltransferase, ER membrane | diglyceride (1-18:1, 2-16:1) + phosphatidylcholine (1-18:0, 2-18:1) <=> triglyceride (1-18:1, 2-16:1, 3-18:1) + 1-acylglycerophosphocholine (18:0) | endoplasmic reticulum membrane | 2.3.1.158 | LRO1 [YNR008W] | 22345606
PC (1-18:0, 2-16:1) diacylglycerol (1-16:0, 2-18:1) acyltransferase, ER membrane | diglyceride (1-16:0, 2-18:1) + phosphatidylcholine (1-18:0, 2-16:1) <=> triglyceride (1-16:0, 2-18:1, 3-16:1) + 1-acylglycerophosphocholine (18:0) | endoplasmic reticulum membrane | 2.3.1.158 | LRO1 [YNR008W] | 22345606
PE (1-16:0, 2-16:1) diacylglycerol (1-16:0, 2-18:1) acyltransferase, ER membrane | diglyceride (1-16:0, 2-18:1) + phosphatidylethanolamine (1-16:0, 2-16:1) <=> triglyceride (1-16:0, 2-18:1, 3-16:1) + 1-acylglycerophosphoethanolamine (16:0) | endoplasmic reticulum membrane | 2.3.1.158 | LRO1 [YNR008W] | 22345606
PE (1-16:1, 2-16:1) diacylglycerol (1-16:0, 2-18:1) acyltransferase, ER membrane | diglyceride (1-16:0, 2-18:1) + phosphatidylethanolamine (1-16:1, 2-16:1) <=> triglyceride (1-16:0, 2-18:1, 3-16:1) + 1-acylglycerophosphoethanolamine (16:1) | endoplasmic reticulum membrane | 2.3.1.158 | LRO1 [YNR008W] | 22345606
PE (1-18:0, 2-16:1) diacylglycerol (1-16:0, 2-18:1) acyltransferase, ER membrane | diglyceride (1-16:0, 2-18:1) + phosphatidylethanolamine (1-18:0, 2-16:1) <=> triglyceride (1-16:0, 2-18:1, 3-16:1) + 1-acylglycerophosphoethanolamine (18:0) | endoplasmic reticulum membrane | 2.3.1.158 | LRO1 [YNR008W] | 22345606
PE (1-18:1, 2-16:1) diacylglycerol (1-16:0, 2-18:1) acyltransferase, ER membrane | diglyceride (1-16:0, 2-18:1) + phosphatidylethanolamine (1-18:1, 2-16:1) <=> triglyceride (1-16:0, 2-18:1, 3-16:1) + 1-acylglycerophosphoethanolamine (18:1) | endoplasmic reticulum membrane | 2.3.1.158 | LRO1 [YNR008W] | 22345606
PC (1-16:0, 2-16:1) diacylglycerol (1-16:0, 2-18:1) acyltransferase, ER membrane | diglyceride (1-16:0, 2-18:1) + phosphatidylcholine (1-16:0, 2-16:1) <=> triglyceride (1-16:0, 2-18:1, 3-16:1) + 1-acylglycerophosphocholine (16:0) | endoplasmic reticulum membrane | 2.3.1.158 | LRO1 [YNR008W] | 22345606
PC (1-16:1, 2-16:1) diacylglycerol (1-16:0, 2-18:1) acyltransferase, ER membrane | diglyceride (1-16:0, 2-18:1) + phosphatidylcholine (1-16:1, 2-16:1) <=> triglyceride (1-16:0, 2-18:1, 3-16:1) + 1-acylglycerophosphocholine (16:1) | endoplasmic reticulum membrane | 2.3.1.158 | LRO1 [YNR008W] | 22345606
PC (1-18:1, 2-16:1) diacylglycerol (1-16:0, 2-18:1) acyltransferase, ER membrane | diglyceride (1-16:0, 2-18:1) + phosphatidylcholine (1-18:1, 2-16:1) <=> triglyceride (1-16:0, 2-18:1, 3-16:1) + 1-acylglycerophosphocholine (18:1) | endoplasmic reticulum membrane | 2.3.1.158 | LRO1 [YNR008W] | 22345606
PC (1-18:1, 2-18:1) diacylglycerol (1-16:0, 2-18:1) acyltransferase, ER membrane | diglyceride (1-16:0, 2-18:1) + phosphatidylcholine (1-18:1, 2-18:1) <=> triglyceride (1-16:0, 2-18:1, 3-18:1) + 1-acylglycerophosphocholine (18:1) | endoplasmic reticulum membrane | 2.3.1.158 | LRO1 [YNR008W] | 22345606
PE (1-16:0, 2-18:1) diacylglycerol (1-16:0, 2-18:1) acyltransferase, ER membrane | diglyceride (1-16:0, 2-18:1) + phosphatidylethanolamine (1-16:0, 2-18:1) <=> triglyceride (1-16:0, 2-18:1, 3-18:1) + 1-acylglycerophosphoethanolamine (16:0) | endoplasmic reticulum membrane | 2.3.1.158 | LRO1 [YNR008W] | 22345606
PE (1-16:1, 2-18:1) diacylglycerol (1-16:0, 2-18:1) acyltransferase, ER membrane | diglyceride (1-16:0, 2-18:1) + phosphatidylethanolamine (1-16:1, 2-18:1) <=> triglyceride (1-16:0, 2-18:1, 3-18:1) + 1-acylglycerophosphoethanolamine (16:1) | endoplasmic reticulum membrane | 2.3.1.158 | LRO1 [YNR008W] | 22345606
PE (1-18:0, 2-18:1) diacylglycerol (1-16:0, 2-18:1) acyltransferase, ER membrane | diglyceride (1-16:0, 2-18:1) + phosphatidylethanolamine (1-18:0, 2-18:1) <=> triglyceride (1-16:0, 2-18:1, 3-18:1) + 1-acylglycerophosphoethanolamine (18:0) | endoplasmic reticulum membrane | 2.3.1.158 | LRO1 [YNR008W] | 22345606
PE (1-18:1, 2-18:1) diacylglycerol (1-16:0, 2-18:1) acyltransferase, ER membrane | diglyceride (1-16:0, 2-18:1) + phosphatidylethanolamine (1-18:1, 2-18:1) <=> triglyceride (1-16:0, 2-18:1, 3-18:1) + 1-acylglycerophosphoethanolamine (18:1) | endoplasmic reticulum membrane | 2.3.1.158 | LRO1 [YNR008W] | 22345606

Subsystem: Glycerolipid metabolism